Nitrotoluene degradation in Alistipes shahii (metagenomic species pangenome msp_0196)
Subsystem of Gut microbiome atlas model msp_0196, a genome-scale metabolic model of Alistipes shahii (metagenomic species pangenome msp_0196). It holds 3 reactions.
The model file names no subsystems; reactions are grouped by the subsystem or pathway that their identifiers have in BiGG, VMH, KEGG or MetaCyc, so a group may be only a fragment of its pathway.

reaction | equation | compartment | EC | gene rule | PMID
rxn07804 | 2 NADPH + 2 H+ + Trinitrotoluene -> H2O + 2 NADP + 4-Hydroxylamino-2,6-dinitrotoluene | cytosol | 1.-.-.- | - | -
rxn07807 | 2 NADH + 2 H+ + Trinitrotoluene -> H2O + 2 NAD + 4-Hydroxylamino-2,6-dinitrotoluene | cytosol | 1.-.-.- | - | -
rxn07832 | 2 NADH + 2 H+ + Trinitrotoluene <-> H2O + 2 NAD + 2-Hydroxylamino-4,6-dinitrotoluene | cytosol | 1.-.-.- | - | -